The Consensus Genome-Scale Metabolic Model of Yeast (hongzhonglu/digital_cell_course): Transport [erm, n]
Organism: Saccharomyces cerevisiae S288C
8 reactions.

reaction | equation | compartment | EC | gene rule | PMID
1-phosphatidyl-1D-myo-inositol (1-16:0, 2-16:1) transport, ER membrane-nucleus | 1-phosphatidyl-1D-myo-inositol (1-16:0, 2-16:1) [endoplasmic reticulum membrane] ⇌ 1-phosphatidyl-1D-myo-inositol (1-16:0, 2-16:1) [nucleus] | several | - | - | -
1-phosphatidyl-1D-myo-inositol (1-16:1, 2-16:1) transport, ER membrane-nucleus | 1-phosphatidyl-1D-myo-inositol (1-16:1, 2-16:1) [endoplasmic reticulum membrane] ⇌ 1-phosphatidyl-1D-myo-inositol (1-16:1, 2-16:1) [nucleus] | several | - | - | -
1-phosphatidyl-1D-myo-inositol (1-18:0, 2-16:1) transport, ER membrane-nucleus | 1-phosphatidyl-1D-myo-inositol (1-18:0, 2-16:1) [endoplasmic reticulum membrane] ⇌ 1-phosphatidyl-1D-myo-inositol (1-18:0, 2-16:1) [nucleus] | several | - | - | -
1-phosphatidyl-1D-myo-inositol (1-18:1, 2-16:1) transport, ER membrane-nucleus | 1-phosphatidyl-1D-myo-inositol (1-18:1, 2-16:1) [endoplasmic reticulum membrane] ⇌ 1-phosphatidyl-1D-myo-inositol (1-18:1, 2-16:1) [nucleus] | several | - | - | -
1-phosphatidyl-1D-myo-inositol (1-16:0, 2-18:1) transport, ER membrane-nucleus | 1-phosphatidyl-1D-myo-inositol (1-16:0, 2-18:1) [endoplasmic reticulum membrane] ⇌ 1-phosphatidyl-1D-myo-inositol (1-16:0, 2-18:1) [nucleus] | several | - | - | -
1-phosphatidyl-1D-myo-inositol (1-16:1, 2-18:1) transport, ER membrane-nucleus | 1-phosphatidyl-1D-myo-inositol (1-16:1, 2-18:1) [endoplasmic reticulum membrane] ⇌ 1-phosphatidyl-1D-myo-inositol (1-16:1, 2-18:1) [nucleus] | several | - | - | -
1-phosphatidyl-1D-myo-inositol (1-18:0, 2-18:1) transport, ER membrane-nucleus | 1-phosphatidyl-1D-myo-inositol (1-18:0, 2-18:1) [endoplasmic reticulum membrane] ⇌ 1-phosphatidyl-1D-myo-inositol (1-18:0, 2-18:1) [nucleus] | several | - | - | -
1-phosphatidyl-1D-myo-inositol (1-18:1, 2-18:1) transport, ER membrane-nucleus | 1-phosphatidyl-1D-myo-inositol (1-18:1, 2-18:1) [endoplasmic reticulum membrane] ⇌ 1-phosphatidyl-1D-myo-inositol (1-18:1, 2-18:1) [nucleus] | several | - | - | -